One subsystem of GCF_022693425.1 (pascalaldo/bigg_models_data), a genome-scale metabolic model of an organism or community that the file does not name: 12 reactions and 9 genes.
The model file names no subsystems; reactions are grouped by the subsystem or pathway that their identifiers have in BiGG, VMH, KEGG or MetaCyc, so a group may be only a fragment of its pathway.

1. AAAN
   Acetaldehyde + Acetyl-CoA + H+ + NADH <-> S-acetoin + CoA + NAD+  (cytosol)

2. Alcohol dehydrogenase (butanol) NADP depnedent, EC 1.1.1.-, 1.1.1.1, 1.1.1.188, 1.1.1.2, 1.1.1.21
   Butanol + NADP+ -> Butanal + H+ + NADPH  (cytosol)
   Genes: CLOINNGCF_022693425_18390

3. R R  butanediol dehydrogenase, EC 1.1.1.4
   R R 2 3 Butanediol + NAD+ <-> R Acetoin + H+ + NADH  (cytosol)
   Genes: CLOINNGCF_022693425_13480 or CLOINNGCF_022693425_13680

4. Acetoin dehydrogenase, EC 1.1.1.303
   R Acetoin + NAD+ -> Diacetyl + H+ + NADH  (cytosol)
   Genes: CLOINNGCF_022693425_13460

5. ACTD_1
   Diacetyl + NADH + H+ -> R Acetoin + NAD+  (cytosol)
   Genes: CLOINNGCF_022693425_18465

6. Acetoin dehydrogenase
   R Acetoin + NADP+ -> Diacetyl + H+ + NADPH  (cytosol)
   Genes: CLOINNGCF_022693425_13460

7. SAOR
   Diacetyl + NADH + H+ -> S-acetoin + NAD+  (cytosol)
   Genes: CLOINNGCF_022693425_18465

8. Butyrate kinase, EC 2.7.2.7
   ATP + Butyrate (n-C4:0) <-> ADP + Butanoyl phosphate  (cytosol)

9. Phosphate butyryltransferase, EC 2.3.1.19
   Butanoyl-CoA + Phosphate <-> Butanoyl phosphate + CoA  (cytosol)
   Genes: CLOINNGCF_022693425_08110

10. 3-Hydroxybutanoyl-CoA:NADP+ oxidoreductase, EC 1.1.1.157, 1.1.1.35
   Acetoacetyl-CoA + H+ + NADPH <-> (S)-3-Hydroxybutanoyl-CoA + NADP+  (cytosol)
   Genes: CLOINNGCF_022693425_19905

11. HCO3 equilibration reaction, EC 4.2.1.1
   CO2 + H2O <-> H+ + Bicarbonate  (cytosol)
   Genes: CLOINNGCF_022693425_20240 (can also be spontaneous)

12. T2ECR
   Crotonoyl-CoA + H+ + NADPH -> Butanoyl-CoA + NADP+  (cytosol)
   Genes: CLOINNGCF_022693425_19920

Genes: CLOINNGCF_022693425_13460, CLOINNGCF_022693425_18465, CLOINNGCF_022693425_18390, CLOINNGCF_022693425_13480, CLOINNGCF_022693425_13680, CLOINNGCF_022693425_19905, CLOINNGCF_022693425_20240, CLOINNGCF_022693425_08110, CLOINNGCF_022693425_19920

Subsystem: Butanoate metabolism